Taurine and hypotaurine metabolism in Prevotella sp. CAG:924 (metagenomic species pangenome msp_0519)
Subsystem of Gut microbiome atlas model msp_0519, a genome-scale metabolic model of Prevotella sp. CAG:924 (metagenomic species pangenome msp_0519). It holds 4 reactions.
The model file names no subsystems; reactions are grouped by the subsystem or pathway that their identifiers have in BiGG, VMH, KEGG or MetaCyc, so a group may be only a fragment of its pathway.

1. Acetyl-CoA:orthophosphate acetyltransferase (rxn00173), EC 2.3.1.8
   Phosphate + Acetyl-CoA + H+ <=> CoA + Acetylphosphate  (cytosol)

2. ATP:acetate phosphotransferase (rxn00225), EC 2.7.2.1, 2.7.2.15
   ADP + Acetylphosphate => ATP + Acetate + H+  (cytosol)

3. 3-Sulfoalanine carboxy-lyase (rxn01231), EC 4.1.1.15, 4.1.1.29
   H+ + L-Cysteate => CO2 + Taurine  (cytosol)

4. 3-Sulfino-L-alanine carboxy-lyase (rxn01784), EC 4.1.1.15, 4.1.1.29
   H+ + 3-Sulfinoalanine => CO2 + Hypotaurine  (cytosol)